One subsystem of AGORA2 Streptococcus anginosus 1 2 62CV, a genome-scale metabolic model of Streptococcus anginosus 1 2 62CV, version 2.01: 79 reactions and 7 genes.

1. 3-oxoacyl-[acyl-carrier-protein] synthase (n-C10:0), EC 2.3.1.41
   H+ + Malonyl-[acyl-carrier protein] + Octanoyl-ACP (n-C8:0ACP) → 3-Oxodecanoyl-[acyl-carrier protein] + acyl carrier protein + CO2  (cytosol)
   Genes: 742820.3.peg.1141 and 742820.3.peg.1146

2. 3-oxoacyl-[acyl-carrier-protein] reductase (n-C10:0), EC 1.1.1.100
   3-Oxodecanoyl-[acyl-carrier protein] + H+ + NADPH ⇌ (R)-3-Hydroxydecanoyl-[acyl-carrier protein] + NADP+  (cytosol)
   Genes: 742820.3.peg.1142 or 742820.3.peg.493 or 742820.3.peg.907

3. 3-hydroxyacyl-[acyl-carrier-protein] dehydratase (n-C10:0), EC 4.2.1.59
   (R)-3-Hydroxydecanoyl-[acyl-carrier protein] → H2O + trans-Dec-2-enoyl-[acyl-carrier protein]  (cytosol)
   Genes: 742820.3.peg.1139

4. 10-methyl-undecanoyl-ACPmalonyl-[acyl-carrier-protein] C-acyltransferase (decarboxylating), EC 2.3.1.41
   10-methyl-undecanoyl-ACP + H+ + Malonyl-[acyl-carrier protein] → 12-methyl-3-oxo-tridecanoyl-ACP + acyl carrier protein + CO2  (cytosol)
   Genes: 742820.3.peg.1141 and 742820.3.peg.1146

5. 12-methyl-3-oxo-tridecanoyl-ACPNADP+ oxidoreductase, EC 1.1.1.100
   12-methyl-3-oxo-tridecanoyl-ACP + H+ + NADPH ⇌ 12-methyl-3-hydroxy-tridecanoyl-ACP + NADP+  (cytosol)
   Genes: 742820.3.peg.1142 or 742820.3.peg.493 or 742820.3.peg.907

6. 12-methyl-3-hydroxy-tridecanoyl-ACP hydro-lyase, EC 4.2.1.59
   12-methyl-3-hydroxy-tridecanoyl-ACP → 12-methyl-trans-tridec-2-enoyl-ACP + H2O  (cytosol)
   Genes: 742820.3.peg.1139

7. 10-methyl-dodecanoyl-ACPmalonyl-[acyl-carrier-protein] C-acyltransferase (decarboxylating), EC 2.3.1.41
   10-methyl-dodecanoyl-ACP + H+ + Malonyl-[acyl-carrier protein] → 12-methyl-3-oxo-tetra-decanoyl-ACP + acyl carrier protein + CO2  (cytosol)
   Genes: 742820.3.peg.1141 and 742820.3.peg.1146

8. 12-methyl-3-oxo-tetra-decanoyl-ACPNADP+ oxidoreductase, EC 1.1.1.100
   12-methyl-3-oxo-tetra-decanoyl-ACP + H+ + NADPH ⇌ 12-methyl-3-hydroxy-tetra-decanoyl-ACP + NADP+  (cytosol)
   Genes: 742820.3.peg.1142 or 742820.3.peg.493 or 742820.3.peg.907

9. 12-methyl-3-hydroxy-tetra-decanoyl-ACP hydro-lyase, EC 4.2.1.59
   12-methyl-3-hydroxy-tetra-decanoyl-ACP → 12-methyl-trans-tetra-dec-2-enoyl-ACP + H2O  (cytosol)
   Genes: 742820.3.peg.1139

10. 11-methyl-dodecanoyl-ACPmalonyl-[acyl-carrier-protein] C-acyltransferase (decarboxylating), EC 2.3.1.41
   11-methyl-dodecanoyl-ACP + H+ + Malonyl-[acyl-carrier protein] → 13-methyl-3-oxo-tetra-decanoyl-ACP + acyl carrier protein + CO2  (cytosol)
   Genes: 742820.3.peg.1141 and 742820.3.peg.1146

11. 13-methyl-3-oxo-tetra-decanoyl-ACPNADP+ oxidoreductase, EC 1.1.1.100
   13-methyl-3-oxo-tetra-decanoyl-ACP + H+ + NADPH ⇌ 13-methyl-3-hydroxy-tetra-decanoyl-ACP + NADP+  (cytosol)
   Genes: 742820.3.peg.1142 or 742820.3.peg.493 or 742820.3.peg.907

12. 13-methyl-3-hydroxy-tetra-decanoyl-ACP hydro-lyase, EC 4.2.1.59
   13-methyl-3-hydroxy-tetra-decanoyl-ACP → 13-methyl-trans-tetra-dec-2-enoyl-ACP + H2O  (cytosol)
   Genes: 742820.3.peg.1139

13. 3-oxoacyl-[acyl-carrier-protein] synthase (n-C12:0), EC 2.3.1.41
   Decanoyl-ACP (n-C10:0ACP) + H+ + Malonyl-[acyl-carrier protein] → 3-Oxododecanoyl-[acyl-carrier protein] + acyl carrier protein + CO2  (cytosol)
   Genes: 742820.3.peg.1141 and 742820.3.peg.1146

14. 3-oxoacyl-[acyl-carrier-protein] reductase (n-C12:0), EC 1.1.1.100
   3-Oxododecanoyl-[acyl-carrier protein] + H+ + NADPH ⇌ (R)-3-Hydroxydodecanoyl-[acyl-carrier protein] + NADP+  (cytosol)
   Genes: 742820.3.peg.1142 or 742820.3.peg.493 or 742820.3.peg.907

15. 3-hydroxyacyl-[acyl-carrier-protein] dehydratase (n-C12:0), EC 4.2.1.59
   (R)-3-Hydroxydodecanoyl-[acyl-carrier protein] → H2O + trans-Dodec-2-enoyl-[acyl-carrier protein]  (cytosol)
   Genes: 742820.3.peg.1139

16. 12-methyl-tridecanoyl-ACPmalonyl-[acyl-carrier-protein] C-acyltransferase (decarboxylating), EC 2.3.1.41
   12-methyl-tridecanoyl-ACP + H+ + Malonyl-[acyl-carrier protein] → 14-methyl-3-oxo-pentadecanoyl-ACP + acyl carrier protein + CO2  (cytosol)
   Genes: 742820.3.peg.1141 and 742820.3.peg.1146

17. 14-methyl-3-oxo-pentadecanoyl-ACPNADP+ oxidoreductase, EC 1.1.1.100
   14-methyl-3-oxo-pentadecanoyl-ACP + H+ + NADPH ⇌ 14-methyl-3-hydroxy-pentadecanoyl-ACP + NADP+  (cytosol)
   Genes: 742820.3.peg.1142 or 742820.3.peg.493 or 742820.3.peg.907

18. 14-methyl-3-hydroxy-pentadecanoyl-ACP hydro-lyase, EC 4.2.1.59
   14-methyl-3-hydroxy-pentadecanoyl-ACP → 14-methyl-trans-pentadec-2-enoyl-ACP + H2O  (cytosol)
   Genes: 742820.3.peg.1139

19. 12-methyl-tetra-decanoyl-ACPmalonyl-[acyl-carrier-protein] C-acyltransferase (decarboxylating), EC 2.3.1.41
   12-methyl-tetra-decanoyl-ACP + H+ + Malonyl-[acyl-carrier protein] → 14-methyl-3-oxo-hexa-decanoyl-ACP + acyl carrier protein + CO2  (cytosol)
   Genes: 742820.3.peg.1141 and 742820.3.peg.1146

20. 14-methyl-3-oxo-hexa-decanoyl-ACPNADP+ oxidoreductase, EC 1.1.1.100
   14-methyl-3-oxo-hexa-decanoyl-ACP + H+ + NADPH ⇌ 14-methyl-3-hydroxy-hexa-decanoyl-ACP + NADP+  (cytosol)
   Genes: 742820.3.peg.1142 or 742820.3.peg.493 or 742820.3.peg.907

21. 14-methyl-3-hydroxy-hexa-decanoyl-ACP hydro-lyase, EC 4.2.1.59
   14-methyl-3-hydroxy-hexa-decanoyl-ACP → 14-methyl-trans-hexa-dec-2-enoyl-ACP + H2O  (cytosol)
   Genes: 742820.3.peg.1139

22. 13-methyl-tetra-decanoyl-ACPmalonyl-[acyl-carrier-protein] C-acyltransferase (decarboxylating), EC 2.3.1.41
   13-methyl-tetra-decanoyl-ACP + H+ + Malonyl-[acyl-carrier protein] → 15-methyl-3-oxo-hexa-decanoyl-ACP + acyl carrier protein + CO2  (cytosol)
   Genes: 742820.3.peg.1141 and 742820.3.peg.1146

23. 15-methyl-3-oxo-hexa-decanoyl-ACPNADP+ oxidoreductase, EC 1.1.1.100
   15-methyl-3-oxo-hexa-decanoyl-ACP + H+ + NADPH ⇌ 15-methyl-3-hydroxy-hexa-decanoyl-ACP + NADP+  (cytosol)
   Genes: 742820.3.peg.1142 or 742820.3.peg.493 or 742820.3.peg.907

24. 15-methyl-3-hydroxy-hexa-decanoyl-ACP hydro-lyase, EC 4.2.1.59
   15-methyl-3-hydroxy-hexa-decanoyl-ACP → 15-methyl-trans-hexa-dec-2-enoyl-ACP + H2O  (cytosol)
   Genes: 742820.3.peg.1139

25. 3-oxoacyl-[acyl-carrier-protein] synthase (n-C14:0), EC 2.3.1.41
   Dodecanoyl-ACP (n-C12:0ACP) + H+ + Malonyl-[acyl-carrier protein] → 3-Oxotetradecanoyl-[acyl-carrier protein] + acyl carrier protein + CO2  (cytosol)
   Genes: 742820.3.peg.1141 and 742820.3.peg.1146

26. 3-oxoacyl-[acyl-carrier-protein] reductase (n-C14:0), EC 1.1.1.100
   3-Oxotetradecanoyl-[acyl-carrier protein] + H+ + NADPH ⇌ (R)-3-Hydroxytetradecanoyl-[acyl-carrier protein] + NADP+  (cytosol)
   Genes: 742820.3.peg.1142 or 742820.3.peg.493 or 742820.3.peg.907

27. 3-hydroxyacyl-[acyl-carrier-protein] dehydratase (n-C14:0), EC 4.2.1.59
   (R)-3-Hydroxytetradecanoyl-[acyl-carrier protein] → H2O + trans-Tetradec-2-enoyl-[acyl-carrier protein]  (cytosol)
   Genes: 742820.3.peg.1139

28. 3-oxoacyl-[acyl-carrier-protein] synthase (n-C16:0), EC 2.3.1.41
   H+ + Malonyl-[acyl-carrier protein] + Myristoyl-ACP (n-C14:0ACP) → 3-Oxohexadecanoyl-[acyl-carrier protein] + acyl carrier protein + CO2  (cytosol)
   Genes: 742820.3.peg.1141 and 742820.3.peg.1146

29. 3-oxoacyl-[acyl-carrier-protein] reductase (n-C16:0), EC 1.1.1.100
   3-Oxohexadecanoyl-[acyl-carrier protein] + H+ + NADPH ⇌ R-3-hydroxypalmitoyl-[acyl-carrier protein] + NADP+  (cytosol)
   Genes: 742820.3.peg.1142 or 742820.3.peg.493 or 742820.3.peg.907

30. 3-hydroxyacyl-[acyl-carrier-protein] dehydratase (n-C16:0), EC 4.2.1.59
   R-3-hydroxypalmitoyl-[acyl-carrier protein] → H2O + trans-Hexadec-2-enoyl-[acyl-carrier protein]  (cytosol)
   Genes: 742820.3.peg.1139

31. 3-oxoacyl-[acyl-carrier-protein] synthase (n-C18:0), EC 2.3.1.41
   H+ + Malonyl-[acyl-carrier protein] + Palmitoyl-ACP (n-C16:0ACP) → 3-Oxooctadecanoyl-[acyl-carrier protein] + acyl carrier protein + CO2  (cytosol)
   Genes: 742820.3.peg.1141 and 742820.3.peg.1146

32. 3-oxoacyl-[acyl-carrier-protein] reductase (n-C18:0), EC 1.1.1.100
   3-Oxooctadecanoyl-[acyl-carrier protein] + H+ + NADPH ⇌ (R)-3-Hydroxyoctadecanoyl-[acyl-carrier protein] + NADP+  (cytosol)
   Genes: 742820.3.peg.1142 or 742820.3.peg.493 or 742820.3.peg.907

33. 3-hydroxyacyl-[acyl-carrier-protein] dehydratase (n-C18:0), EC 4.2.1.59
   (R)-3-Hydroxyoctadecanoyl-[acyl-carrier protein] → H2O + trans-octadec-2-enoyl-[acyl-carrier protein]  (cytosol)
   Genes: 742820.3.peg.1139

34. 2-methylpropionyl-ACPmalonyl-[acyl-carrier-protein] C-acyltransferase (decarboxylating), EC 2.3.1.41
   2-methylpropionyl-ACP,isobutyryl-ACP + H+ + Malonyl-[acyl-carrier protein] → 4-methyl-3-oxo-pentanoyl-ACP + acyl carrier protein + CO2  (cytosol)
   Genes: 742820.3.peg.1141 and 742820.3.peg.1146

35. 4-methyl-3-oxo-pentanoyl-ACPNADP+ oxidoreductase, EC 1.1.1.100
   4-methyl-3-oxo-pentanoyl-ACP + H+ + NADPH ⇌ 4-methyl-3-hydroxy-pentanoyl-ACP + NADP+  (cytosol)
   Genes: 742820.3.peg.1142 or 742820.3.peg.493 or 742820.3.peg.907

36. 4-methyl-3-hydroxy-pentanoyl-ACP hydro-lyase, EC 4.2.1.59
   4-methyl-3-hydroxy-pentanoyl-ACP → 4-methyl-trans-pent-2-enoyl-ACP + H2O  (cytosol)
   Genes: 742820.3.peg.1139

37. 3-methylbutanoyl-ACPmalonyl-[acyl-carrier-protein] C-acyltransferase (decarboxylating), EC 2.3.1.41
   3-methylbutanoyl-ACP,isovaleryl-ACP + H+ + Malonyl-[acyl-carrier protein] → 5-methyl-3-oxo-hexanoyl-ACP + acyl carrier protein + CO2  (cytosol)
   Genes: 742820.3.peg.1141 and 742820.3.peg.1146

38. 5-methyl-3-oxo-hexanoyl-ACPNADP+ oxidoreductase, EC 1.1.1.100
   5-methyl-3-oxo-hexanoyl-ACP + H+ + NADPH ⇌ 5-methyl-3-hydroxy-hexanoyl-ACP + NADP+  (cytosol)
   Genes: 742820.3.peg.1142 or 742820.3.peg.493 or 742820.3.peg.907

39. 5-methyl-3-hydroxy-hexanoyl-ACP hydro-lyase, EC 4.2.1.59
   5-methyl-3-hydroxy-hexanoyl-ACP → 5-methyl-trans-hex-2-enoyl-ACP + H2O  (cytosol)
   Genes: 742820.3.peg.1139

40. 4-methyl-3-oxo-hexanoyl-ACPmalonyl-[acyl-carrier-protein] C-acyltransferase (decarboxylating), EC 2.3.1.41
   2-methylbutanoyl-ACP,2-methylbutyryl-ACP + H+ + Malonyl-[acyl-carrier protein] → 4-methyl-3-oxo-hexanoyl-ACP + acyl carrier protein + CO2  (cytosol)
   Genes: 742820.3.peg.1141 and 742820.3.peg.1146

41. 4-methyl-3-oxo-hexanoyl-ACPNADP+ oxidoreductase, EC 1.1.1.100
   4-methyl-3-oxo-hexanoyl-ACP + H+ + NADPH ⇌ 4-methyl-3-hydroxy-hexanoyl-ACP + NADP+  (cytosol)
   Genes: 742820.3.peg.1142 or 742820.3.peg.493 or 742820.3.peg.907

42. 4-methyl-3-hydroxy-hexanoyl-ACP hydro-lyase, EC 4.2.1.59
   4-methyl-3-hydroxy-hexanoyl-ACP → 4-methyl-trans-hex-2-enoyl-ACP + H2O  (cytosol)
   Genes: 742820.3.peg.1139

43. 4-methyl-pentanoyl-ACPmalonyl-[acyl-carrier-protein] C-acyltransferase (decarboxylating), EC 2.3.1.41
   4-methyl-pentanoyl-ACP + H+ + Malonyl-[acyl-carrier protein] → 6-methyl-3-oxo-heptanoyl-ACP + acyl carrier protein + CO2  (cytosol)
   Genes: 742820.3.peg.1141 and 742820.3.peg.1146

44. 6-methyl-3-oxo-heptanoyl-ACPNADP+ oxidoreductase, EC 1.1.1.100
   6-methyl-3-oxo-heptanoyl-ACP + H+ + NADPH ⇌ 6-methyl-3-hydroxy-heptanoyl-ACP + NADP+  (cytosol)
   Genes: 742820.3.peg.1142 or 742820.3.peg.493 or 742820.3.peg.907

45. 6-methyl-3-hydroxy-heptanoyl-ACP hydro-lyase, EC 4.2.1.59
   6-methyl-3-hydroxy-heptanoyl-ACP → 6-methyl-trans-hept-2-enoyl-ACP + H2O  (cytosol)
   Genes: 742820.3.peg.1139

46. 4-methyl-hexanoyl-ACPmalonyl-[acyl-carrier-protein] C-acyltransferase (decarboxylating), EC 2.3.1.41
   4-methyl-hexanoyl-ACP + H+ + Malonyl-[acyl-carrier protein] → 6-methyl-3-oxo-octanoyl-ACP + acyl carrier protein + CO2  (cytosol)
   Genes: 742820.3.peg.1141 and 742820.3.peg.1146

47. 6-methyl-3-oxo-octanoyl-ACPNADP+ oxidoreductase, EC 1.1.1.100
   6-methyl-3-oxo-octanoyl-ACP + H+ + NADPH ⇌ 6-methyl-3-hydroxy-octanoyl-ACP + NADP+  (cytosol)
   Genes: 742820.3.peg.1142 or 742820.3.peg.493 or 742820.3.peg.907

48. 6-methyl-3-hydroxy-octanoyl-ACP hydro-lyase, EC 4.2.1.59
   6-methyl-3-hydroxy-octanoyl-ACP → 6-methyl-trans-oct-2-enoyl-ACP + H2O  (cytosol)
   Genes: 742820.3.peg.1139

49. 5-methyl-hexanoyl-ACPmalonyl-[acyl-carrier-protein] C-acyltransferase (decarboxylating), EC 2.3.1.41
   5-methyl-hexanoyl-ACP + H+ + Malonyl-[acyl-carrier protein] → 7-methyl-3-oxo-octanoyl-ACP + acyl carrier protein + CO2  (cytosol)
   Genes: 742820.3.peg.1141 and 742820.3.peg.1146

50. 7-methyl-3-oxo-octanoyl-ACPNADP+ oxidoreductase, EC 1.1.1.100
   7-methyl-3-oxo-octanoyl-ACP + H+ + NADPH ⇌ 7-methyl-3-hydroxy-octanoyl-ACP + NADP+  (cytosol)
   Genes: 742820.3.peg.1142 or 742820.3.peg.493 or 742820.3.peg.907

51. 7-methyl-3-hydroxy-octanoyl-ACP hydro-lyase, EC 4.2.1.59
   7-methyl-3-hydroxy-octanoyl-ACP → 7-methyl-trans-oct-2-enoyl-ACP + H2O  (cytosol)
   Genes: 742820.3.peg.1139

52. 3-oxoacyl-[acyl-carrier-protein] synthase (n-C6:0), EC 2.3.1.41
   Butyryl-ACP (n-C4:0ACP) + H+ + Malonyl-[acyl-carrier protein] → 3-Oxohexanoyl-[acyl-carrier protein] + acyl carrier protein + CO2  (cytosol)
   Genes: 742820.3.peg.1141 and 742820.3.peg.1146

53. 3-oxoacyl-[acyl-carrier-protein] reductase (n-C6:0), EC 1.1.1.100
   3-Oxohexanoyl-[acyl-carrier protein] + H+ + NADPH ⇌ (R)-3-Hydroxyhexanoyl-[acyl-carrier protein] + NADP+  (cytosol)
   Genes: 742820.3.peg.1142 or 742820.3.peg.493 or 742820.3.peg.907

54. 3-hydroxyacyl-[acyl-carrier-protein] dehydratase (n-C6:0), EC 4.2.1.59
   (R)-3-Hydroxyhexanoyl-[acyl-carrier protein] → H2O + trans-Hex-2-enoyl-[acyl-carrier protein]  (cytosol)
   Genes: 742820.3.peg.1139

55. 6-methyl-heptanoyl-ACPmalonyl-[acyl-carrier-protein] C-acyltransferase (decarboxylating), EC 2.3.1.41
   6-methyl-heptanoyl-ACP + H+ + Malonyl-[acyl-carrier protein] → 8-methyl-3-oxo-nonanoyl-ACP + acyl carrier protein + CO2  (cytosol)
   Genes: 742820.3.peg.1141 and 742820.3.peg.1146

56. 8-methyl-3-oxo-nonanoyl-ACPNADP+ oxidoreductase, EC 1.1.1.100
   8-methyl-3-oxo-nonanoyl-ACP + H+ + NADPH ⇌ 8-methyl-3-hydroxy-nonanoyl-ACP + NADP+  (cytosol)
   Genes: 742820.3.peg.1142 or 742820.3.peg.493 or 742820.3.peg.907

57. 8-methyl-3-hydroxy-nonanoyl-ACP hydro-lyase, EC 4.2.1.59
   8-methyl-3-hydroxy-nonanoyl-ACP → 8-methyl-trans-non-2-enoyl-ACP + H2O  (cytosol)
   Genes: 742820.3.peg.1139

58. 6-methyl-octanoyl-ACPmalonyl-[acyl-carrier-protein] C-acyltransferase (decarboxylating), EC 2.3.1.41
   6-methyl-octanoyl-ACP + H+ + Malonyl-[acyl-carrier protein] → 8-methyl-3-oxo-decanoyl-ACP + acyl carrier protein + CO2  (cytosol)
   Genes: 742820.3.peg.1141 and 742820.3.peg.1146

59. 8-methyl-3-oxo-decanoyl-ACPNADP+ oxidoreductase, EC 1.1.1.100
   8-methyl-3-oxo-decanoyl-ACP + H+ + NADPH ⇌ 8-methyl-3-hydroxy-decanoyl-ACP + NADP+  (cytosol)
   Genes: 742820.3.peg.1142 or 742820.3.peg.493 or 742820.3.peg.907

60. 8-methyl-3-hydroxy-decanoyl-ACP hydro-lyase, EC 4.2.1.59
   8-methyl-3-hydroxy-decanoyl-ACP → 8-methyl-trans-dec-2-enoyl-ACP + H2O  (cytosol)
   Genes: 742820.3.peg.1139

61. 7-methyl-octanoyl-ACPmalonyl-[acyl-carrier-protein] C-acyltransferase (decarboxylating), EC 2.3.1.41
   7-methyl-octanoyl-ACP + H+ + Malonyl-[acyl-carrier protein] → 9-methyl-3-oxo-decanoyl-ACP + acyl carrier protein + CO2  (cytosol)
   Genes: 742820.3.peg.1141 and 742820.3.peg.1146

62. 9-methyl-3-oxo-decanoyl-ACPNADP+ oxidoreductase, EC 1.1.1.100
   9-methyl-3-oxo-decanoyl-ACP + H+ + NADPH ⇌ 9-methyl-3-hydroxy-decanoyl-ACP + NADP+  (cytosol)
   Genes: 742820.3.peg.1142 or 742820.3.peg.493 or 742820.3.peg.907

63. 9-methyl-3-hydroxy-decanoyl-ACP hydro-lyase, EC 4.2.1.59
   9-methyl-3-hydroxy-decanoyl-ACP → 9-methyl-trans-dec-2-enoyl-ACP + H2O  (cytosol)
   Genes: 742820.3.peg.1139

64. 3-oxoacyl-[acyl-carrier-protein] synthase (n-C8:0), EC 2.3.1.41
   H+ + Hexanoyl-ACP (n-C6:0ACP) + Malonyl-[acyl-carrier protein] → 3-Oxooctanoyl-[acyl-carrier protein] + acyl carrier protein + CO2  (cytosol)
   Genes: 742820.3.peg.1141 and 742820.3.peg.1146

65. 3-oxoacyl-[acyl-carrier-protein] reductase (n-C8:0), EC 1.1.1.100
   3-Oxooctanoyl-[acyl-carrier protein] + H+ + NADPH ⇌ (R)-3-Hydroxyoctanoyl-[acyl-carrier protein] + NADP+  (cytosol)
   Genes: 742820.3.peg.1142 or 742820.3.peg.493 or 742820.3.peg.907

66. 3-hydroxyacyl-[acyl-carrier-protein] dehydratase (n-C8:0), EC 4.2.1.59
   (R)-3-Hydroxyoctanoyl-[acyl-carrier protein] → H2O + trans-Oct-2-enoyl-[acyl-carrier protein]  (cytosol)
   Genes: 742820.3.peg.1139

67. 8-methyl-decanoyl-ACPmalonyl-[acyl-carrier-protein] C-acyltransferase (decarboxylating), EC 2.3.1.41
   8-methyl-decanoyl-ACP + H+ + Malonyl-[acyl-carrier protein] → 10-methyl-3-oxo-dodecanoyl-ACP + acyl carrier protein + CO2  (cytosol)
   Genes: 742820.3.peg.1141 and 742820.3.peg.1146

68. 10-methyl-3-oxo-dodecanoyl-ACPNADP+ oxidoreductase, EC 1.1.1.100
   10-methyl-3-oxo-dodecanoyl-ACP + H+ + NADPH ⇌ 10-methyl-3-hydroxy-dodecanoyl-ACP + NADP+  (cytosol)
   Genes: 742820.3.peg.1142 or 742820.3.peg.493 or 742820.3.peg.907

69. 10-methyl-3-hydroxy-dodecanoyl-ACP hydro-lyase, EC 4.2.1.59
   10-methyl-3-hydroxy-dodecanoyl-ACP → 10-methyl-trans-dodec-2-enoyl-ACP + H2O  (cytosol)
   Genes: 742820.3.peg.1139

70. 8-methyl-nonanoyl-ACPmalonyl-[acyl-carrier-protein] C-acyltransferase (decarboxylating), EC 2.3.1.41
   8-methyl-nonanoyl-ACP + H+ + Malonyl-[acyl-carrier protein] → 10-methyl-3-oxo-undecanoyl-ACP + acyl carrier protein + CO2  (cytosol)
   Genes: 742820.3.peg.1141 and 742820.3.peg.1146

71. 10-methyl-3-oxo-undecanoyl-ACPNADP+ oxidoreductase, EC 1.1.1.100
   10-methyl-3-oxo-undecanoyl-ACP + H+ + NADPH ⇌ 10-methyl-3-hydroxy-undecanoyl-ACP + NADP+  (cytosol)
   Genes: 742820.3.peg.1142 or 742820.3.peg.493 or 742820.3.peg.907

72. 10-methyl-3-hydroxy-undecanoyl-ACP hydro-lyase, EC 4.2.1.59
   10-methyl-3-hydroxy-undecanoyl-ACP → 10-methyl-trans-undec-2-enoyl-ACP + H2O  (cytosol)
   Genes: 742820.3.peg.1139

73. 9-methyl-decanoyl-ACPmalonyl-[acyl-carrier-protein] C-acyltransferase (decarboxylating), EC 2.3.1.41
   9-methyl-decanoyl-ACP + H+ + Malonyl-[acyl-carrier protein] → 11-methyl-3-oxo-dodecanoyl-ACP + acyl carrier protein + CO2  (cytosol)
   Genes: 742820.3.peg.1141 and 742820.3.peg.1146

74. 11-methyl-3-oxo-dodecanoyl-ACPNADP+ oxidoreductase, EC 1.1.1.100
   11-methyl-3-oxo-dodecanoyl-ACP + H+ + NADPH ⇌ 11-methyl-3-hydroxy-dodecanoyl-ACP + NADP+  (cytosol)
   Genes: 742820.3.peg.1142 or 742820.3.peg.493 or 742820.3.peg.907

75. 11-methyl-3-hydroxy-dodecanoyl-ACP hydro-lyase, EC 4.2.1.59
   11-methyl-3-hydroxy-dodecanoyl-ACP → 11-methyl-trans-dodec-2-enoyl-ACP + H2O  (cytosol)
   Genes: 742820.3.peg.1139

76. 3-hydroxyacyl-CoA ((R)-3-hydroxybutanoyl-CoA), EC 4.2.1.55
   (R)-3-hydroxybutanoyl-CoA(4-) ⇌ crotonoyl-CoA(4-) + H2O  (cytosol)
   Genes: 742820.3.peg.453

77. beta-ketoacyl-ACP synthase, EC 2.3.1.41
   Acetyl-ACP + H+ + Malonyl-[acyl-carrier protein] → acyl carrier protein + Acetoacetyl-ACP + CO2  (cytosol)
   Genes: 742820.3.peg.1141 and 742820.3.peg.1146

78. 3-oxoacyl-[acyl-carrier-protein] reductase (n-C4:0), EC 1.1.1.100
   Acetoacetyl-ACP + H+ + NADPH ⇌ (3R)-3-Hydroxyacyl-[acyl-carrier protein] + NADP+  (cytosol)
   Genes: 742820.3.peg.1142 or 742820.3.peg.493 or 742820.3.peg.907

79. 3-hydroxyacyl-[acyl-carrier-protein] dehydratase (n-C4:0), EC 4.2.1.59
   (3R)-3-Hydroxyacyl-[acyl-carrier protein] → But-2-enoyl-[acyl-carrier protein] + H2O  (cytosol)
   Genes: 742820.3.peg.1139

Genes: 742820.3.peg.1139, 742820.3.peg.1142, 742820.3.peg.493, 742820.3.peg.907, 742820.3.peg.1141, 742820.3.peg.1146, 742820.3.peg.453

Subsystem: Fatty acid synthesis